One subsystem of 102618.7 (emmamglass/PATHGENN), a genome-scale metabolic model of Helicobacter pylori NCTC 11637 = CCUG 17874 = ATCC 43504 = JCM 12093: 10 reactions and 10 genes.
The model file names no subsystems; reactions are grouped by the subsystem or pathway that their identifiers have in BiGG, VMH, KEGG or MetaCyc, so a group may be only a fragment of its pathway.
Gene identifiers with a prefix, such as hca:HPPC18_06435, appear to be sequence matches in KEGG and can belong to other species.

1. Thiamin Hydrolase, EC 3.5.99.2
   Toxopyrimidine + 4-Methyl-5--2-hydroxyethyl-thiazole => Thiamin + H2O  (cytosol)
   Genes: hca:HPPC18_06435

2. Thiamine Pyrophosphokinase, EC 2.7.6.2
   ATP + Thiamin <=> AMP + TPP + H+  (cytosol)
   Genes: hef:HPF16_1222 or hpg:HPG27_1241

3. Thiamin Diphosphate Phosphohydrolase, EC 3.6.1.15
   H2O + TPP <=> Phosphate + H+ + Thiamine phosphate  (cytosol)
   Genes: psuu:Psuf_007680 or far:ABE41_002295

4. ATP:thiamin-phosphate phosphotransferase, EC 2.7.4.16
   Thiamine phosphate + ATP => TPP + ADP  (cytosol)
   Genes: fpl:Ferp_2247

5. Tmp-Ppase, EC 2.5.1.3
   4-Methyl-5--2-phosphoethyl-thiazole + H+ + 4-Amino-2-methyl-5-diphosphomethylpyrimidine <=> PPi + Thiamine phosphate  (cytosol)
   Genes: hpb:HELPY_0512

6. Rxnqt-4191.D, EC 3.1.3.-, 3.1.3.100, 3.1.3.2
   H2O + Thiamine phosphate => Phosphate + H+ + Thiamin  (cytosol)
   Genes: psuu:Psuf_007680 or far:ABE41_002295

7. Hydroxymethylpyrimidine Kinase (Phosphorylating), EC 2.7.1.49
   ATP + Toxopyrimidine <=> ADP + H+ + 4-Amino-5-phosphomethyl-2-methylpyrimidine  (cytosol)
   Genes: hpb:HELPY_0511

8. Hydroxymethylpyrimidine Phosphokinase, EC 2.7.4.7
   4-Amino-5-phosphomethyl-2-methylpyrimidine + ATP <=> 4-Amino-2-methyl-5-diphosphomethylpyrimidine + ADP  (cytosol)
   Genes: hpb:HELPY_0511

9. 1-Deoxy-D-Xylulose-5-Phosphate Synthase, EC 2.2.1.7
   Pyruvate + H+ + Glyceraldehyde3-phosphate => CO2 + 1-deoxy-D-xylulose5-phosphate  (cytosol)
   Genes: heo:C694_01795

10. Hydroxyethylthiazole Kinase, EC 2.7.1.50
   ATP + 4-Methyl-5--2-hydroxyethyl-thiazole <=> ADP + H+ + 4-Methyl-5--2-phosphoethyl-thiazole  (cytosol)
   Genes: heb:U063_1149

Genes: fpl:Ferp_2247, hca:HPPC18_06435, hef:HPF16_1222, hpg:HPG27_1241, hpb:HELPY_0511, hpb:HELPY_0512, heo:C694_01795, psuu:Psuf_007680, far:ABE41_002295, heb:U063_1149

Subsystem: Thiamine metabolism